Phosphate and sulfur in an organism or community that the file does not name
Subsystem of SRR9275144.asm1 (Gibbons-Lab/2021_microbiome_course_data), a genome-scale metabolic model of an organism or community that the file does not name. It holds 3 reactions.
The model file names no subsystems; reactions are grouped by the subsystem or pathway that their identifiers have in BiGG, VMH, KEGG or MetaCyc, so a group may be only a fragment of its pathway.

1. FMN dependent monooxygenase  hexanesulfonate
   Flavin mononucleotide reduced C17H21N4O9P + Hexanesulfonate + O2 → FMN C17H19N4O9P + H2O + H+ + Hexanal + Sulfite  (cytosol)

2. FMN dependent monooxygenase  taurine
   Flavin mononucleotide reduced C17H21N4O9P + O2 + Taurine → Aminoacetaldehyde C2H5NO + FMN C17H19N4O9P + H2O + H+ + Sulfite  (cytosol)

3. FmnRD dependent monooxygenase  methanesulfonate
   Flavin mononucleotide reduced C17H21N4O9P + Methanesulfonate + O2 → Formaldehyde + FMN C17H19N4O9P + H2O + H+ + Sulfite  (cytosol)